Urea cycle in Acinetobacter baumannii WC 348
Subsystem of AGORA2 Acinetobacter baumannii WC 348, a genome-scale metabolic model of Acinetobacter baumannii WC 348, version 2.01. It holds 7 reactions and 9 genes.

- Acetyl-CoA + L-glutamate → N-acetyl-L-glutamate(2-) + CoA + H+ in the cytosol. N-acetylglutamate synthase (EC 2.3.1.1), encoded by 903919.3.2332_1.peg or 903919.3.256_19_1.peg or 903919.3.256_19_1.peg or 903919.3.3574_1.peg.
- N(2)-acetyl-L-ornithine + H2O ⇌ Acetate + Ornithine in the cytosol. Acetylornithine deacetylase, reversible (EC 3.5.1.14, 3.5.1.16), encoded by 903919.3.1023_14.peg or 903919.3.1178_10.peg or 903919.3.132_10.peg or 903919.3.1447.peg.
- Carbamoyl phosphate + Ornithine ⇌ L-citrulline + H+ + phosphate in the cytosol. ornithine carbamoyltransferase (EC 2.1.3.3), encoded by 903919.3.1498_21.peg.
- H+ + Ornithine → CO2 + Putrescine in the cytosol. Ornithine Decarboxylase (EC 4.1.1.17), no gene assigned.
- S-Adenosylmethioninamine + Putrescine → 5-Methylthioadenosine + H+ + Spermidine in the cytosol. Spermidine Synthase (EC 2.5.1.16), no gene assigned.
- 2-acetamido-5-oxopentanoate + NADP+ + phosphate ⇌ N-acetyl-L-gamma-glutamyl phosphate(3-) + H+ + NADPH in the cytosol. N-acetyl-g-glutamyl-phosphate reductase (EC 1.2.1.38), encoded by 903919.3.502.peg.
- L-Glutamate 5-semialdehyde → 1-Pyrroline-5-carboxylate + H2O + H+ in the cytosol. L-Glutamate 5-Semialdehyde Dehydratase (Spontaneous), no gene assigned.

Genes: 903919.3.2332_1.peg, 903919.3.256_19_1.peg, 903919.3.3574_1.peg, 903919.3.1023_14.peg, 903919.3.1178_10.peg, 903919.3.132_10.peg, 903919.3.1447.peg, 903919.3.502.peg, 903919.3.1498_21.peg